Glycine, serine and threonine metabolism in Corynebacterium glutamicum ATCC 13032
Subsystem of iCG875 (xueliang20/MPECMM), a genome-scale metabolic model of Corynebacterium glutamicum ATCC 13032. It holds 3 reactions and 2 genes.
The model file names no subsystems; reactions are grouped by the subsystem or pathway that their identifiers have in BiGG, VMH, KEGG or MetaCyc, so a group may be only a fragment of its pathway.

1. Betaine-aldehyde dehydrogenase, EC 1.2.1.8
   Betaine aldehyde + H2O + NAD+ → Glycine betaine + 2 H+ + NADH  (cytosol)
   Genes: Cgl0546

2. 2-Oxobutanoate dehydrogenase
   2-Oxobutanoate + CoA + NAD+ → CO2 + NADH + Propanoyl-CoA  (cytosol)

3. L_Serine hydro-lyase, EC 4.3.1.17
   L-Serine → 2amac + H2O  (cytosol)
   Genes: Cgl1645

Genes: Cgl0546, Cgl1645